One subsystem of NceranaeBRL01 (maureencarey/paradigm), a genome-scale metabolic model of an organism or community that the file does not name: 5 reactions and 1 gene.
The model file names no subsystems; reactions are grouped by the subsystem or pathway that their identifiers have in BiGG, VMH, KEGG or MetaCyc, so a group may be only a fragment of its pathway.

1. Acyl CoAepisterol acyltransferase  yeast specific
   0.01 Episterol + 0.655 Hexadecenoyl-CoA (n-C16:1CoA) + 0.01 Hexacosanoyl CoA n C260CoA + 0.27 Octadecenoyl-CoA (n-C18:1CoA) + 0.02 Palmitoyl-CoA (n-C16:0CoA) + 0.03 Stearoyl-CoA (n-C18:0CoA) + 0.015 Tetradecanoyl-CoA (n-C14:0CoA) => Coenzyme A + 0.01 Episterol ester yeast specific  (cytosol)
   Genes: NCER_100059-t26_1-p1

2. Acyl CoAzymosterol acyltransferase  yeast specific
   0.655 Hexadecenoyl-CoA (n-C16:1CoA) + 0.01 Hexacosanoyl CoA n C260CoA + 0.27 Octadecenoyl-CoA (n-C18:1CoA) + 0.02 Palmitoyl-CoA (n-C16:0CoA) + 0.03 Stearoyl-CoA (n-C18:0CoA) + 0.015 Tetradecanoyl-CoA (n-C14:0CoA) + 0.01 Zymosterol => Coenzyme A + 0.01 Zymosterol ester yeast specific  (cytosol)
   Genes: NCER_100059-t26_1-p1

3. Acyl CoAergosterol acyltransferase  yeast specific
   0.01 Ergosterol + 0.655 Hexadecenoyl-CoA (n-C16:1CoA) + 0.01 Hexacosanoyl CoA n C260CoA + 0.27 Octadecenoyl-CoA (n-C18:1CoA) + 0.02 Palmitoyl-CoA (n-C16:0CoA) + 0.03 Stearoyl-CoA (n-C18:0CoA) + 0.015 Tetradecanoyl-CoA (n-C14:0CoA) => Coenzyme A + 0.01 Ergosterol ester yeast specific  (cytosol)
   Genes: NCER_100059-t26_1-p1

4. Acyl CoAfecosterol acyltransferase  yeast specific
   0.01 Fecosterol + 0.655 Hexadecenoyl-CoA (n-C16:1CoA) + 0.01 Hexacosanoyl CoA n C260CoA + 0.27 Octadecenoyl-CoA (n-C18:1CoA) + 0.02 Palmitoyl-CoA (n-C16:0CoA) + 0.03 Stearoyl-CoA (n-C18:0CoA) + 0.015 Tetradecanoyl-CoA (n-C14:0CoA) => Coenzyme A + 0.01 Fecosterol ester yeast specific  (cytosol)
   Genes: NCER_100059-t26_1-p1

5. Acyl CoAlanosterol acyltransferase  yeast specific
   0.655 Hexadecenoyl-CoA (n-C16:1CoA) + 0.01 Hexacosanoyl CoA n C260CoA + 0.01 Lanosterol + 0.27 Octadecenoyl-CoA (n-C18:1CoA) + 0.02 Palmitoyl-CoA (n-C16:0CoA) + 0.03 Stearoyl-CoA (n-C18:0CoA) + 0.015 Tetradecanoyl-CoA (n-C14:0CoA) => Coenzyme A + 0.01 Lanosterol ester yeast specific  (cytosol)
   Genes: NCER_100059-t26_1-p1

Subsystem: Sterol Metabolism